blankName (QuantitativeBiology/ai-hackathon-humangem): Keratan sulfate biosynthesis
Organism: Homo sapiens
59 reactions and 22 genes.

1. MAR07335, EC 2.4.99.6
   CMP-N-acetylneuraminate + l2fn2m2masn → CMP + H+ + keratan sulfate I biosynthesis, precursor 1  (Golgi apparatus)
   Genes: ST3GAL4 or ST3GAL3
   MetaNetX MNXR104124

2. MAR07336
   keratan sulfate I biosynthesis, precursor 1 + UDP-N-acetylglucosamine → H+ + keratan sulfate I biosynthesis, precursor 2 + UDP  (Golgi apparatus)
   Genes: B3GNT7 or B3GNT2 or B4GAT1 or QTGAL or B3GNT4 or B3GNT8 or B3GNT3
   MetaNetX MNXR95518

3. MAR07337
   keratan sulfate I biosynthesis, precursor 2 + UDP-galactose → H+ + keratan sulfate I biosynthesis, precursor 3 + UDP  (Golgi apparatus)
   Genes: B4GALT1 or B4GALT2 or B4GALT5 or B4GALT3
   MetaNetX MNXR99818

4. MAR07338
   keratan sulfate I biosynthesis, precursor 3 + UDP-N-acetylglucosamine → H+ + keratan sulfate I biosynthesis, precursor 4 + UDP  (Golgi apparatus)
   Genes: B3GNT7 or B3GNT2 or B4GAT1 or QTGAL or B3GNT4 or B3GNT8 or B3GNT3
   MetaNetX MNXR95519

5. MAR07339, EC 2.8.2.-
   keratan sulfate I biosynthesis, precursor 4 + PAPS → H+ + keratan sulfate I biosynthesis, precursor 5 + PAP  (Golgi apparatus)
   Genes: CHST5 or CHST4 or CHST2 or CHST6
   MetaNetX MNXR104203

6. MAR07340
   keratan sulfate I biosynthesis, precursor 5 + UDP-galactose → H+ + keratan sulfate I biosynthesis, precursor 6 + UDP  (Golgi apparatus)
   Genes: B4GALT1 or B4GALT2 or B4GALT5 or B4GALT3
   MetaNetX MNXR99819

7. MAR07341
   keratan sulfate I biosynthesis, precursor 6 + UDP-N-acetylglucosamine → H+ + keratan sulfate I biosynthesis, precursor 7 + UDP  (Golgi apparatus)
   Genes: B3GNT7 or B3GNT2 or B4GAT1 or QTGAL or B3GNT4 or B3GNT8 or B3GNT3
   MetaNetX MNXR95520

8. MAR07342, EC 2.8.2.-
   keratan sulfate I biosynthesis, precursor 7 + PAPS → H+ + keratan sulfate I biosynthesis, precursor 8 + PAP  (Golgi apparatus)
   Genes: CHST5 or CHST4 or CHST2 or CHST6
   MetaNetX MNXR104204

9. MAR07343
   keratan sulfate I biosynthesis, precursor 8 + UDP-galactose → H+ + keratan sulfate I biosynthesis, precursor 9 + UDP  (Golgi apparatus)
   Genes: B4GALT1 or B4GALT2 or B4GALT5 or B4GALT3
   MetaNetX MNXR99820

10. MAR07344
   keratan sulfate I biosynthesis, precursor 9 + UDP-N-acetylglucosamine → H+ + keratan sulfate I biosynthesis, precursor 10 + UDP  (Golgi apparatus)
   Genes: B3GNT7 or B3GNT2 or B4GAT1 or QTGAL or B3GNT4 or B3GNT8 or B3GNT3
   MetaNetX MNXR95521

11. MAR07345, EC 2.8.2.-
   keratan sulfate I biosynthesis, precursor 10 + PAPS → H+ + keratan sulfate I biosynthesis, precursor 11 + PAP  (Golgi apparatus)
   Genes: CHST5 or CHST4 or CHST2 or CHST6
   MetaNetX MNXR104205

12. MAR07346
   keratan sulfate I biosynthesis, precursor 11 + UDP-galactose → H+ + keratan sulfate I biosynthesis, precursor 12 + UDP  (Golgi apparatus)
   Genes: B4GALT1 or B4GALT2 or B4GALT5 or B4GALT3
   MetaNetX MNXR99821

13. MAR07347
   keratan sulfate I biosynthesis, precursor 12 + UDP-N-acetylglucosamine → H+ + keratan sulfate I biosynthesis, precursor 13 + UDP  (Golgi apparatus)
   Genes: B3GNT7 or B3GNT2 or B4GAT1 or QTGAL or B3GNT4 or B3GNT8 or B3GNT3
   MetaNetX MNXR95522

14. MAR07348, EC 2.8.2.-
   keratan sulfate I biosynthesis, precursor 13 + PAPS → H+ + keratan sulfate I biosynthesis, precursor 14 + PAP  (Golgi apparatus)
   Genes: CHST5 or CHST4 or CHST2 or CHST6
   MetaNetX MNXR104206

15. MAR07349
   keratan sulfate I biosynthesis, precursor 14 + UDP-galactose → H+ + keratan sulfate I biosynthesis, precursor 15 + UDP  (Golgi apparatus)
   Genes: B4GALT1 or B4GALT2 or B4GALT5 or B4GALT3
   MetaNetX MNXR99802

16. MAR07350
   keratan sulfate I biosynthesis, precursor 15 + UDP-N-acetylglucosamine → H+ + keratan sulfate I biosynthesis, precursor 16 + UDP  (Golgi apparatus)
   Genes: B3GNT7 or B3GNT2 or B4GAT1 or QTGAL or B3GNT4 or B3GNT8 or B3GNT3
   MetaNetX MNXR95523

17. MAR07351, EC 2.8.2.-
   keratan sulfate I biosynthesis, precursor 16 + PAPS → H+ + keratan sulfate I biosynthesis, precursor 17 + PAP  (Golgi apparatus)
   Genes: CHST5 or CHST4 or CHST2 or CHST6
   MetaNetX MNXR104207

18. MAR07352
   keratan sulfate I biosynthesis, precursor 17 + UDP-galactose → H+ + keratan sulfate I biosynthesis, precursor 18 + UDP  (Golgi apparatus)
   Genes: B4GALT1 or B4GALT2 or B4GALT5 or B4GALT3
   MetaNetX MNXR99803

19. MAR07353
   keratan sulfate I biosynthesis, precursor 18 + UDP-N-acetylglucosamine → H+ + keratan sulfate I biosynthesis, precursor 19 + UDP  (Golgi apparatus)
   Genes: B3GNT7 or B3GNT2 or B4GAT1 or QTGAL or B3GNT4 or B3GNT8 or B3GNT3
   MetaNetX MNXR95506

20. MAR07354, EC 2.8.2.-
   keratan sulfate I biosynthesis, precursor 19 + PAPS → H+ + keratan sulfate I biosynthesis, precursor 20 + PAP  (Golgi apparatus)
   Genes: CHST5 or CHST4 or CHST2 or CHST6
   MetaNetX MNXR104208

21. MAR07355
   keratan sulfate I biosynthesis, precursor 20 + UDP-galactose → H+ + keratan sulfate I biosynthesis, precursor 21 + UDP  (Golgi apparatus)
   Genes: B4GALT1 or B4GALT2 or B4GALT5 or B4GALT3
   MetaNetX MNXR99804

22. MAR07356
   keratan sulfate I biosynthesis, precursor 21 + UDP-N-acetylglucosamine → H+ + keratan sulfate I biosynthesis, precursor 22 + UDP  (Golgi apparatus)
   Genes: B3GNT7 or B3GNT2 or B4GAT1 or QTGAL or B3GNT4 or B3GNT8 or B3GNT3
   MetaNetX MNXR95507

23. MAR07357, EC 2.8.2.-
   keratan sulfate I biosynthesis, precursor 22 + PAPS → H+ + keratan sulfate I biosynthesis, precursor 23 + PAP  (Golgi apparatus)
   Genes: CHST5 or CHST4 or CHST2 or CHST6
   MetaNetX MNXR104184

24. MAR07358
   keratan sulfate I biosynthesis, precursor 23 + UDP-galactose → H+ + keratan sulfate I biosynthesis, precursor 24 + UDP  (Golgi apparatus)
   Genes: B4GALT1 or B4GALT2 or B4GALT5 or B4GALT3
   MetaNetX MNXR99805

25. MAR07359
   keratan sulfate I biosynthesis, precursor 24 + UDP-N-acetylglucosamine → H+ + keratan sulfate I biosynthesis, precursor 25 + UDP  (Golgi apparatus)
   Genes: B3GNT7 or B3GNT2 or B4GAT1 or QTGAL or B3GNT4 or B3GNT8 or B3GNT3
   MetaNetX MNXR95508

26. MAR07360, EC 2.8.2.-
   keratan sulfate I biosynthesis, precursor 25 + PAPS → H+ + keratan sulfate I biosynthesis, precursor 26 + PAP  (Golgi apparatus)
   Genes: CHST5 or CHST4 or CHST2 or CHST6
   MetaNetX MNXR104185

27. MAR07361
   keratan sulfate I biosynthesis, precursor 26 + UDP-galactose → H+ + keratan sulfate I biosynthesis, precursor 27 + UDP  (Golgi apparatus)
   Genes: B4GALT1 or B4GALT2 or B4GALT5 or B4GALT3
   MetaNetX MNXR99806

28. MAR07362
   keratan sulfate I biosynthesis, precursor 27 + UDP-N-acetylglucosamine → H+ + keratan sulfate I biosynthesis, precursor 28 + UDP  (Golgi apparatus)
   Genes: B3GNT7 or B3GNT2 or B4GAT1 or QTGAL or B3GNT4 or B3GNT8 or B3GNT3
   MetaNetX MNXR95509

29. MAR07363, EC 2.8.2.-
   keratan sulfate I biosynthesis, precursor 28 + PAPS → H+ + keratan sulfate I biosynthesis, precursor 29 + PAP  (Golgi apparatus)
   Genes: CHST5 or CHST4 or CHST2 or CHST6
   MetaNetX MNXR104186

30. MAR07364
   keratan sulfate I biosynthesis, precursor 29 + UDP-galactose → H+ + keratan sulfate I biosynthesis, precursor 30 + UDP  (Golgi apparatus)
   Genes: B4GALT1 or B4GALT2 or B4GALT5 or B4GALT3
   MetaNetX MNXR99807

31. MAR07365
   keratan sulfate I biosynthesis, precursor 30 + UDP-N-acetylglucosamine → H+ + keratan sulfate I biosynthesis, precursor 31 + UDP  (Golgi apparatus)
   Genes: B3GNT7 or B3GNT2 or B4GAT1 or QTGAL or B3GNT4 or B3GNT8 or B3GNT3
   MetaNetX MNXR95510

32. MAR07366, EC 2.8.2.-
   keratan sulfate I biosynthesis, precursor 31 + PAPS → H+ + keratan sulfate I biosynthesis, precursor 32 + PAP  (Golgi apparatus)
   Genes: CHST5 or CHST4 or CHST2 or CHST6
   MetaNetX MNXR104187

33. MAR07367
   keratan sulfate I biosynthesis, precursor 32 + UDP-galactose → H+ + keratan sulfate I biosynthesis, precursor 33 + UDP  (Golgi apparatus)
   Genes: B4GALT1 or B4GALT2 or B4GALT5 or B4GALT3
   MetaNetX MNXR99808

34. MAR07368
   keratan sulfate I biosynthesis, precursor 33 + UDP-N-acetylglucosamine → H+ + keratan sulfate I biosynthesis, precursor 34 + UDP  (Golgi apparatus)
   Genes: B3GNT7 or B3GNT2 or B4GAT1 or QTGAL or B3GNT4 or B3GNT8 or B3GNT3
   MetaNetX MNXR95511

35. MAR07369, EC 2.8.2.-
   keratan sulfate I biosynthesis, precursor 34 + PAPS → H+ + keratan sulfate I biosynthesis, precursor 35 + PAP  (Golgi apparatus)
   Genes: CHST5 or CHST4 or CHST2 or CHST6
   MetaNetX MNXR104188

36. MAR07370
   keratan sulfate I biosynthesis, precursor 35 + UDP-galactose → H+ + keratan sulfate I biosynthesis, precursor 36 + UDP  (Golgi apparatus)
   Genes: B4GALT1 or B4GALT2 or B4GALT5 or B4GALT3
   MetaNetX MNXR99809

37. MAR07371, EC 2.8.2.17, 2.8.2.21
   keratan sulfate I biosynthesis, precursor 36 + PAPS → H+ + keratan sulfate I + PAP  (Golgi apparatus)
   Genes: CHST3 or CHST7 or CHST1
   MetaNetX MNXR104189

38. MAR07442, EC 2.4.99.4
   CMP-N-acetylneuraminate + core 2 → CMP + H+ + keratan sulfate II biosynthesis, precursor 1  (Golgi apparatus)
   Genes: ST3GAL1 or ST3GAL4 or ST3GAL2
   MetaNetX MNXR104123

39. MAR07443
   keratan sulfate II biosynthesis, precursor 1 + UDP-galactose → H+ + keratan sulfate II biosynthesis, precursor 2 + UDP  (Golgi apparatus)
   Genes: B4GALT1 or B4GALT2 or B4GALT5 or B4GALT3
   MetaNetX MNXR99814

40. MAR07444
   keratan sulfate II biosynthesis, precursor 2 + UDP-N-acetylglucosamine → H+ + keratan sulfate II biosynthesis, precursor 3 + UDP  (Golgi apparatus)
   Genes: B3GNT7 or B3GNT2 or B4GAT1 or QTGAL or B3GNT4 or B3GNT8 or B3GNT3
   MetaNetX MNXR95515

41. MAR07445
   keratan sulfate II biosynthesis, precursor 3 + UDP-galactose → H+ + keratan sulfate II biosynthesis, precursor 4 + UDP  (Golgi apparatus)
   Genes: B4GALT1 or B4GALT2 or B4GALT5 or B4GALT3
   MetaNetX MNXR99815

42. MAR07446
   keratan sulfate II biosynthesis, precursor 4 + UDP-N-acetylglucosamine → H+ + keratan sulfate II biosynthesis, precursor 5 + UDP  (Golgi apparatus)
   Genes: B3GNT7 or B3GNT2 or B4GAT1 or QTGAL or B3GNT4 or B3GNT8 or B3GNT3
   MetaNetX MNXR95516

43. MAR07447, EC 2.8.2.-
   keratan sulfate II biosynthesis, precursor 5 + PAPS → H+ + keratan sulfate II biosynthesis, precursor 6 + PAP  (Golgi apparatus)
   Genes: CHST5 or CHST4 or CHST2 or CHST6
   MetaNetX MNXR104194

44. MAR07448
   keratan sulfate II biosynthesis, precursor 6 + UDP-galactose → H+ + keratan sulfate II biosynthesis, precursor 7 + UDP  (Golgi apparatus)
   Genes: B4GALT1 or B4GALT2 or B4GALT5 or B4GALT3
   MetaNetX MNXR99816

45. MAR07449
   keratan sulfate II biosynthesis, precursor 7 + UDP-N-acetylglucosamine → H+ + keratan sulfate II biosynthesis, precursor 8 + UDP  (Golgi apparatus)
   Genes: B3GNT7 or B3GNT2 or B4GAT1 or QTGAL or B3GNT4 or B3GNT8 or B3GNT3
   MetaNetX MNXR95517

46. MAR07450, EC 2.8.2.-
   keratan sulfate II biosynthesis, precursor 8 + PAPS → H+ + keratan sulfate II biosynthesis, precursor 9 + PAP  (Golgi apparatus)
   Genes: CHST5 or CHST4 or CHST2 or CHST6
   MetaNetX MNXR104201

47. MAR07451
   keratan sulfate II biosynthesis, precursor 9 + UDP-galactose → H+ + keratan sulfate II biosynthesis, precursor 10 + UDP  (Golgi apparatus)
   Genes: B4GALT1 or B4GALT2 or B4GALT5 or B4GALT3
   MetaNetX MNXR99817

48. MAR07452, EC 2.8.2.17, 2.8.2.21
   keratan sulfate II biosynthesis, precursor 10 + PAPS → H+ + keratan sulfate II (core 2-linked) + PAP  (Golgi apparatus)
   Genes: CHST3 or CHST7 or CHST1
   MetaNetX MNXR104202

49. MAR07471
   core 4 + 2 UDP-galactose → 2 H+ + keratan sulfate II (core 4-linked), biosynthesis, precursor 1 + 2 UDP  (Golgi apparatus)
   Genes: B4GALT1 or B4GALT2 or B4GALT5 or B4GALT3
   MetaNetX MNXR99810

50. MAR07472, EC 2.4.99.4
   CMP-N-acetylneuraminate + keratan sulfate II (core 4-linked), biosynthesis, precursor 1 → CMP + H+ + keratan sulfate II (core 4-linked), biosynthesis, precursor 2  (Golgi apparatus)
   Genes: ST3GAL1 or ST3GAL4 or ST3GAL2
   MetaNetX MNXR104125

51. MAR07473
   keratan sulfate II (core 4-linked), biosynthesis, precursor 2 + UDP-N-acetylglucosamine → H+ + keratan sulfate II (core 4-linked), biosynthesis, precursor 3 + UDP  (Golgi apparatus)
   Genes: B3GNT7 or B3GNT2 or B4GAT1 or QTGAL or B3GNT4 or B3GNT8 or B3GNT3
   MetaNetX MNXR95512

52. MAR07474
   keratan sulfate II (core 4-linked), biosynthesis, precursor 3 + UDP-galactose → H+ + keratan sulfate II (core 4-linked), biosynthesis, precursor 4 + UDP  (Golgi apparatus)
   Genes: B4GALT1 or B4GALT2 or B4GALT5 or B4GALT3
   MetaNetX MNXR99811

53. MAR07475
   keratan sulfate II (core 4-linked), biosynthesis, precursor 4 + UDP-N-acetylglucosamine → H+ + keratan sulfate II (core 4-linked), biosynthesis, precursor 5 + UDP  (Golgi apparatus)
   Genes: B3GNT7 or B3GNT2 or B4GAT1 or QTGAL or B3GNT4 or B3GNT8 or B3GNT3
   MetaNetX MNXR95513

54. MAR07476, EC 2.8.2.-
   keratan sulfate II (core 4-linked), biosynthesis, precursor 5 + PAPS → H+ + keratan sulfate II (core 4-linked), biosynthesis, precursor 6 + PAP  (Golgi apparatus)
   Genes: CHST5 or CHST4 or CHST2 or CHST6
   MetaNetX MNXR104190

55. MAR07477
   keratan sulfate II (core 4-linked), biosynthesis, precursor 6 + UDP-galactose → H+ + keratan sulfate II (core 4-linked), biosynthesis, precursor 7 + UDP  (Golgi apparatus)
   Genes: B4GALT1 or B4GALT2 or B4GALT5 or B4GALT3
   MetaNetX MNXR99812

56. MAR07478
   keratan sulfate II (core 4-linked), biosynthesis, precursor 7 + UDP-N-acetylglucosamine → H+ + keratan sulfate II (core 4-linked), biosynthesis, precursor 8 + UDP  (Golgi apparatus)
   Genes: B3GNT7 or B3GNT2 or B4GAT1 or QTGAL or B3GNT4 or B3GNT8 or B3GNT3
   MetaNetX MNXR95514

57. MAR07479, EC 2.8.2.-
   keratan sulfate II (core 4-linked), biosynthesis, precursor 8 + PAPS → H+ + keratan sulfate II (core 4-linked), biosynthesis, precursor 9 + PAP  (Golgi apparatus)
   Genes: CHST5 or CHST4 or CHST2 or CHST6
   MetaNetX MNXR104191

58. MAR07480
   keratan sulfate II (core 4-linked), biosynthesis, precursor 9 + UDP-galactose → H+ + keratan sulfate II (core 4-linked), biosynthesis, precursor 10 + UDP  (Golgi apparatus)
   Genes: B4GALT1 or B4GALT2 or B4GALT5 or B4GALT3
   MetaNetX MNXR99813

59. MAR07481, EC 2.8.2.17, 2.8.2.21
   keratan sulfate II (core 4-linked), biosynthesis, precursor 10 + PAPS → H+ + keratan sulfate II (core 4-linked) + PAP  (Golgi apparatus)
   Genes: CHST3 or CHST7 or CHST1
   MetaNetX MNXR104192